Glycerophospholipid metabolism in Escherichia coli DEC5C (part 2 of 2)
Subsystem of AGORA2 Escherichia coli DEC5C, a genome-scale metabolic model of Escherichia coli DEC5C, version 2.01. It holds 204 reactions and 76 genes.

- H+ + Phosphatidylserine (14-methyl-hexadecanoyl, anteiso-C17) => CO2 + Phosphatidylethanolamine (14-methyl-hexadecanoyl, anteiso-C17) in the cytosol. anteisoheptadecanoyl-phosphatidylserine decarboxylase (EC 4.1.1.65), encoded by BC01_RS25790.
- Glycerol 3-phosphate + H+ + fa1coa,Iso-C14:0 CoA Isotetradecanoyl-CoA => 1-isotetradecanoyl-sn-glycerol 3-phosphate (12-methyl-tridecanoyl, iso-C14) + CoA in the cytosol. isotetradecanoyl-glycerol-3-phosphate O-acyltransferase (EC 2.3.1.15), encoded by (BC01_RS25160 or WP_001272796.1) or (BC01_RS07765 and BC01_RS19355).
- 1-isotetradecanoyl-sn-glycerol 3-phosphate (12-methyl-tridecanoyl, iso-C14) + fa1coa,Iso-C14:0 CoA Isotetradecanoyl-CoA => CoA + H+ + 1,2-diisotetradecanoyl-sn-glycerol 3-phosphate (12-methyl-tridecanoyl, iso-C14) in the cytosol. isotetradecanoyl-1-acylglycerol-3-phosphate O-acyltransferase (EC 2.3.1.51), encoded by BC01_RS19145 or WP_000965712.1 or WP_001302735.1.
- CTP + H+ + 1,2-diisotetradecanoyl-sn-glycerol 3-phosphate (12-methyl-tridecanoyl, iso-C14) => CDP-1,2-diisotetradecanoylglycerol (12-methyl-tridecanoyl, iso-C14) + Diphosphate in the cytosol. isotetradecanoyl-phosphatidate cytidylyltransferase (EC 2.7.7.41), encoded by BC01_RS01340 or WP_000890958.1 or BC01_RS09920 or WP_000922446.1.
- CDP-1,2-diisotetradecanoylglycerol (12-methyl-tridecanoyl, iso-C14) + Glycerol 3-phosphate => CMP + H+ + Phosphatidylglycerophosphate (12-methyltridecanoyl, iso-C14) in the cytosol. isotetradecanoyl-CDPdiacylglycerolsn-glycerol-3-phosphate 3-phosphatidyltransferase (EC 2.7.8.5), encoded by BC01_RS12120 or BC01_RS09915 or WP_001160187.1.
- H2O + Phosphatidylglycerophosphate (12-methyltridecanoyl, iso-C14) => Phosphatidylglycerol (12-methyltridecanoyl, iso-C14) + phosphate in the cytosol. isotetradecanoyl-Phosphatidylglycerophosphate phosphohydrolase (EC 3.1.3.27), encoded by (WP_000154043.1 or BC01_RS03080) or (WP_001256538.1 or BC01_RS09115).
- CDP-1,2-diisotetradecanoylglycerol (12-methyl-tridecanoyl, iso-C14) + L-serine => CMP + H+ + Phosphatidylserine (12-methyl-tridecanoyl, iso-C14) in the cytosol. isotetradecanoyl-CDPdiacylglycerol-serine O-phosphatidyltransferase (EC 2.7.8.8), encoded by BC01_RS16155.
- H+ + Phosphatidylserine (12-methyl-tridecanoyl, iso-C14) => CO2 + Phosphatidylethanolamine (12-methyl-tridecanoyl, iso-C14) in the cytosol. isotetradecanoyl-phosphatidylserine decarboxylase (EC 4.1.1.65), encoded by BC01_RS25790.
- Glycerol 3-phosphate + H+ + fa3coa,Iso-C15:0 CoA Isopentadecanoyl-CoA => 1-isopentadecanoyl-sn-glycerol 3-phosphate (13-methyl-tetradecanoyl, iso-C15) + CoA in the cytosol. isopentadecanoyl-glycerol-3-phosphate O-acyltransferase (EC 2.3.1.15), encoded by (BC01_RS25160 or WP_001272796.1) or (BC01_RS19355 and BC01_RS07765).
- 1-isopentadecanoyl-sn-glycerol 3-phosphate (13-methyl-tetradecanoyl, iso-C15) + fa3coa,Iso-C15:0 CoA Isopentadecanoyl-CoA => CoA + H+ + 1,2-diisopentadecanoyl-sn-glycerol 3-phosphate (13-methyl-tetradecanoyl, iso-C15) in the cytosol. isopentadecanoyl-1-acylglycerol-3-phosphate O-acyltransferase (EC 2.3.1.51), encoded by WP_000965712.1 or BC01_RS19145 or WP_001302735.1.
- CTP + H+ + 1,2-diisopentadecanoyl-sn-glycerol 3-phosphate (13-methyl-tetradecanoyl, iso-C15) => CDP-1,2-diisopentadecanoylglycerol (13-methyl-tetradecanoyl, iso-C15) + Diphosphate in the cytosol. isopentadecanoyl-phosphatidate cytidylyltransferase (EC 2.7.7.41), encoded by WP_000890958.1 or BC01_RS09920 or WP_000922446.1 or BC01_RS01340.
- CDP-1,2-diisopentadecanoylglycerol (13-methyl-tetradecanoyl, iso-C15) + Glycerol 3-phosphate => CMP + H+ + Phosphatidylglycerophosphate (13-methyltetradecanoyl, iso-C15) in the cytosol. isopentadecanoyl-CDPdiacylglycerolsn-glycerol-3-phosphate 3-phosphatidyltransferase (EC 2.7.8.5), encoded by BC01_RS12120 or BC01_RS09915 or WP_001160187.1.
- H2O + Phosphatidylglycerophosphate (13-methyltetradecanoyl, iso-C15) => Phosphatidylglycerol (13-methyltetradecanoyl, iso-C15) + phosphate in the cytosol. isopentadecanoyl-Phosphatidylglycerophosphate phosphohydrolase (EC 3.1.3.27), encoded by (BC01_RS03080 or WP_000154043.1) or (WP_001256538.1 or BC01_RS09115).
- CDP-1,2-diisopentadecanoylglycerol (13-methyl-tetradecanoyl, iso-C15) + L-serine => CMP + H+ + Phosphatidylserine (13-methyl-tetradecanoyl, iso-C15) in the cytosol. isopentadecanoyl-CDPdiacylglycerol-serine O-phosphatidyltransferase (EC 2.7.8.8), encoded by BC01_RS16155.
- H+ + Phosphatidylserine (13-methyl-tetradecanoyl, iso-C15) => CO2 + Phosphatidylethanolamine (13-methyl-tetradecanoyl, iso-C15) in the cytosol. isopentadecanoyl-phosphatidylserine decarboxylase (EC 4.1.1.65), encoded by BC01_RS25790.
- Glycerol 3-phosphate + H+ + fa6coa,Iso-C16:0 CoA Isohexadecanoyl-CoA => 1-isohexadecanoyl-sn-glycerol 3-phosphate (14-methyl-pentadecanoyl, iso-C16) + CoA in the cytosol. isohexadecanoyl-glycerol-3-phosphate O-acyltransferase (EC 2.3.1.15), encoded by (BC01_RS25160 or WP_001272796.1) or (BC01_RS07765 and BC01_RS19355).
- 1-isohexadecanoyl-sn-glycerol 3-phosphate (14-methyl-pentadecanoyl, iso-C16) + fa6coa,Iso-C16:0 CoA Isohexadecanoyl-CoA => CoA + H+ + 1,2-diisohexadecanoyl-sn-glycerol 3-phosphate (14-methyl-pentadecanoyl, iso-C16) in the cytosol. isohexadecanoyl-1-acylglycerol-3-phosphate O-acyltransferase (EC 2.3.1.51), encoded by BC01_RS19145 or WP_000965712.1 or WP_001302735.1.
- CTP + H+ + 1,2-diisohexadecanoyl-sn-glycerol 3-phosphate (14-methyl-pentadecanoyl, iso-C16) => CDP-1,2-diisohexadecanoylglycerol (14-methyl-pentadecanoyl, iso-C16) + Diphosphate in the cytosol. isohexadecanoyl-phosphatidate cytidylyltransferase (EC 2.7.7.41), encoded by WP_000922446.1 or BC01_RS09920 or WP_000890958.1 or BC01_RS01340.
- CDP-1,2-diisohexadecanoylglycerol (14-methyl-pentadecanoyl, iso-C16) + Glycerol 3-phosphate => CMP + H+ + Phosphatidylglycerophosphate (14-methylpentadecanoyl, iso-C16) in the cytosol. isohexadecanoyl-CDPdiacylglycerolsn-glycerol-3-phosphate 3-phosphatidyltransferase (EC 2.7.8.5), encoded by BC01_RS12120 or BC01_RS09915 or WP_001160187.1.
- H2O + Phosphatidylglycerophosphate (14-methylpentadecanoyl, iso-C16) => Phosphatidylglycerol (14-methylpentadecanoyl, iso-C16) + phosphate in the cytosol. isohexadecanoyl-Phosphatidylglycerophosphate phosphohydrolase (EC 3.1.3.27), encoded by (BC01_RS03080 or WP_000154043.1) or (BC01_RS09115 or WP_001256538.1).
- CDP-1,2-diisohexadecanoylglycerol (14-methyl-pentadecanoyl, iso-C16) + L-serine => CMP + H+ + Phosphatidylserine (14-methyl-pentadecanoyl, iso-C16) in the cytosol. isohexadecanoyl-CDPdiacylglycerol-serine O-phosphatidyltransferase (EC 2.7.8.8), encoded by BC01_RS16155.
- H+ + Phosphatidylserine (14-methyl-pentadecanoyl, iso-C16) => CO2 + Phosphatidylethanolamine (14-methyl-pentadecanoyl, iso-C16) in the cytosol. isohexadecanoyl-phosphatidylserine decarboxylase (EC 4.1.1.65), encoded by BC01_RS25790.
- Glycerol 3-phosphate + fa11coa, Iso-C17:0 CoA Isoheptadecanoyl-CoA => 1-isoheptadecanoyl-sn-glycerol 3-phosphate (15-methyl-hexadecanoyl, iso-C17) + CoA in the cytosol. isoheptadecanoyl-glycerol-3-phosphate O-acyltransferase (EC 2.3.1.15), encoded by (BC01_RS25160 or WP_001272796.1) or (BC01_RS19355 and BC01_RS07765).
- 1-isoheptadecanoyl-sn-glycerol 3-phosphate (15-methyl-hexadecanoyl, iso-C17) + fa11coa, Iso-C17:0 CoA Isoheptadecanoyl-CoA => CoA + 1,2-diisoheptadecanoyl-sn-glycerol 3-phosphate (15-methyl-hexadecanoyl, iso-C17) in the cytosol. isoheptadecanoyl-1-acylglycerol-3-phosphate O-acyltransferase (EC 2.3.1.51), encoded by WP_001302735.1 or BC01_RS19145 or WP_000965712.1.
- CTP + H+ + 1,2-diisoheptadecanoyl-sn-glycerol 3-phosphate (15-methyl-hexadecanoyl, iso-C17) => CDP-1,2-diisoheptadecanoylglycerol (15-methyl-hexadecanoyl, iso-C17) + Diphosphate in the cytosol. isoheptadecanoyl-phosphatidate cytidylyltransferase (EC 2.7.7.41), encoded by WP_000890958.1 or BC01_RS09920 or WP_000922446.1 or BC01_RS01340.
- CDP-1,2-diisoheptadecanoylglycerol (15-methyl-hexadecanoyl, iso-C17) + Glycerol 3-phosphate => CMP + H+ + Phosphatidylglycerophosphate (15-methyl-hexadecanoyl, iso-C17) in the cytosol. isoheptadecanoyl-CDPdiacylglycerolsn-glycerol-3-phosphate 3-phosphatidyltransferase (EC 2.7.8.5), encoded by WP_001160187.1 or BC01_RS09915 or BC01_RS12120.
- H2O + Phosphatidylglycerophosphate (15-methyl-hexadecanoyl, iso-C17) => Phosphatidylglycerol (15-methyl-hexadecanoyl, iso-C17) + phosphate in the cytosol. isoheptadecanoyl-Phosphatidylglycerophosphate phosphohydrolase (EC 3.1.3.27), encoded by (WP_000154043.1 or BC01_RS03080) or (BC01_RS09115 or WP_001256538.1).
- CDP-1,2-diisoheptadecanoylglycerol (15-methyl-hexadecanoyl, iso-C17) + L-serine => CMP + H+ + Phosphatidylserine (15-methyl-hexadecanoyl, iso-C17) in the cytosol. isoheptadecanoyl-CDPdiacylglycerol-serine O-phosphatidyltransferase (EC 2.7.8.8), encoded by BC01_RS16155.
- H+ + Phosphatidylserine (15-methyl-hexadecanoyl, iso-C17) => CO2 + Phosphatidylethanolamine (15-methyl-hexadecanoyl, iso-C17) in the cytosol. isoheptadecanoyl-phosphatidylserine decarboxylase (EC 4.1.1.65), encoded by BC01_RS25790.
- Glycerol 3-phosphate + NAD+ <=> Dihydroxyacetone phosphate + H+ + NADH in the cytosol. Glycerol-3-Phosphate Dehydrogenase (NAD) (EC 1.1.1.94), encoded by BC01_RS22415 or BC01_RS22415.
- Dihydroxyacetone phosphate + H2O => glycerone + phosphate in the cytosol. Alkaline Phosphatase (EC 3.1.3.1), encoded by WP_000114286.1 or WP_000985542.1.
- Acyl coenzyme A + Dihydroxyacetone phosphate <=> 1-acylglycerone 3-phosphate(2-) + CoA + H+ in the cytosol. Acyl-CoA:glycerone-phosphate O-acyltransferase, encoded by BC01_RS24955 or WP_001122788.1.
- Glycerol 3-phosphate + NADP+ => Dihydroxyacetone phosphate + H+ + NADPH in the cytosol. glycerol-3-phosphate dehydrogenase (NADP) (EC 1.1.1.94), encoded by BC01_RS22415 or BC01_RS22415.
- Glycerol 3-phosphate + Ubiquinone-8 => Dihydroxyacetone phosphate + Ubiquinol-8 in the cytosol. glycerol-3-phosphate dehydrogenase (ubiquinone-8) (EC 1.1.99.5), encoded by WP_000448121.1.
- Glycerol 3-phosphate + Menaquinone 8 => Dihydroxyacetone phosphate + Menaquinol 8 in the cytosol. glycerol-3-phosphate dehydrogenase (menaquinone-8) (EC 1.1.99.5), encoded by BC01_RS21115 or ((BC01_RS14440 or WP_000857257.1) and (BC01_RS14445 or WP_001209872.1)).
- 2-Demethylmenaquinone 8 + Glycerol 3-phosphate => 2-Demethylmenaquinol 8 + Dihydroxyacetone phosphate in the cytosol. glycerol-3-phosphate dehydrogenase (demethylmenaquinone-8) (EC 1.1.99.5), encoded by BC01_RS21115 or ((WP_001209872.1 or BC01_RS14445) and (WP_000857257.1 or BC01_RS14440)).
- FAD + Glycerol 3-phosphate => Dihydroxyacetone phosphate + FADH2 in the cytosol. glycerol 3 phosphate dehydrogenase FAD irreversible, encoded by (BC01_RS14445 or WP_001209872.1) or BC01_RS21115 or (BC01_RS14440 or WP_000857257.1) or WP_000448121.1.
- Glycerol + NADP+ <=> D-Glyceraldehyde + H+ + NADPH in the cytosol. Glycerol:NADP+ Oxidoreductase (EC 1.1.1.72), encoded by WP_001186359.1.
- CDP-1,2-ditetradecanoylglycerol + L-serine => CMP + H+ + phosphatidylserine (ditetradecanoyl, n-C14:0) in the cytosol. Phosphatidylserine syntase (n-C14:0) (EC 2.7.8.8), encoded by BC01_RS16155.
- H+ + phosphatidylserine (ditetradecanoyl, n-C14:0) => CO2 + phosphatidylethanolamine (ditetradecanoyl, n-C14:0) in the cytosol. Phosphatidylserine decarboxylase (n-C14:0) (EC 4.1.1.65), encoded by BC01_RS25790.
- N-Acyl-L-amino acid + H2O <=> R total + H+ + L-2-Amino acid in the cytosol. N-Acyl-L-amino-acid amidohydrolase, encoded by WP_001277793.1.
- ATP + CoA + Pimelate => AMP + Pimeloyl-CoA + Diphosphate in the cytosol. 6-carboxyhexanoate-CoA ligase (EC 6.2.1.14), no gene assigned.
- 1,2-Diacyl-sn-glycerol (didodecanoyl, n-C12:0) + ATP => ADP + H+ + 1,2-didodecanoyl-sn-glycerol 3-phosphate in the cytosol. diacylglycerol kinase (n-C12:0) (EC 2.7.1.107), encoded by BC01_RS25165 or WP_000002907.1.
- 1,2-Diacyl-sn-glycerol (ditetradecanoyl, n-C14:0) + ATP => ADP + H+ + 1,2-ditetradecanoyl-sn-glycerol 3-phosphate in the cytosol. diacylglycerol kinase (n-C14:0) (EC 2.7.1.107), encoded by BC01_RS25165 or WP_000002907.1.
- 1,2-Diacyl-sn-glycerol (ditetradec-7-enoyl, n-C14:1) + ATP => ADP + H+ + 1,2-ditetradec-7-enoyl-sn-glycerol 3-phosphate in the cytosol. diacylglycerol kinase (n-C14:1) (EC 2.7.1.107), encoded by WP_000002907.1 or BC01_RS25165.
- 1,2-Diacyl-sn-glycerol (dihexadecanoyl, n-C16:0) + ATP => ADP + H+ + 1,2-dihexadecanoyl-sn-glycerol 3-phosphate in the cytosol. diacylglycerol kinase (n-C16:0) (EC 2.7.1.107), encoded by BC01_RS25165 or WP_000002907.1.
- 1,2-Diacyl-sn-glycerol (dihexadec-9-enoyl, n-C16:1) + ATP => ADP + H+ + 1,2-dihexadec-9-enoyl-sn-glycerol 3-phosphate in the cytosol. diacylglycerol kinase (n-C16:1) (EC 2.7.1.107), encoded by WP_000002907.1 or BC01_RS25165.
- 1,2-Diacyl-sn-glycerol (dioctadecanoyl, n-C18:0) + ATP => ADP + H+ + 1,2-dioctadecanoyl-sn-glycerol 3-phosphate in the cytosol. diacylglycerol kinase (n-C18:0) (EC 2.7.1.107), encoded by BC01_RS25165 or WP_000002907.1.
- 1,2-Diacyl-sn-glycerol (dioctadec-11-enoyl, n-C18:1) + ATP => ADP + H+ + 1,2-dioctadec-11-enoyl-sn-glycerol 3-phosphate in the cytosol. diacylglycerol kinase (n-C18:1) (EC 2.7.1.107), encoded by WP_000002907.1 or BC01_RS25165.
- (2-Aminoethyl)phosphonate + CTP + H+ => CMP-2-aminoethylphosphonate + Diphosphate in the cytosol. Ethanolamine-Phosphate Cytidylyltransferase (EC 2.7.7.14), encoded by BC01_RS04790.
- sn-Glycero-3-phosphocholine + H2O => Choline + Glycerol 3-phosphate + H+ in the cytosol. Glycerophosphodiester Phosphodiesterase (Glycerophosphocholine) (EC 3.1.4.2, 3.1.4.46), encoded by (WP_000073575.1 or BC01_RS21240 or WP_000779084.1) or BC01_RS14430.
- Choline + NADP+ <=> betaine aldehyde + H+ + NADPH in the cytosol. Choline dehydrogenase (NADP), encoded by WP_001419275.1 or BC01_RS22305 or BC01_RS08545 or BC01_RS02490 or BC01_RS26310 or BC01_RS03645 or WP_014640535.1.
- cholesterol + Phosphatidylcholine => lysophosphatidylcholine + cholesterol ester in the cytosol. Phosphatidylcholine:Sterol O-Acyltransferase (EC 2.3.1.43), encoded by WP_000524950.1 or BC01_RS05865 or WP_000118816.1.
- 2-Acyl-Sn-Glycero-3-Phosphocholine <=> lysophosphatidylcholine in the cytosol. Lysolecithin 2,3-acylmutase, encoded by BC01_RS19950 or WP_000071137.1.
- 1,2-Dianteisoheptadecanoyl-sn-glycerol + ATP => ADP + H+ + 1,2-dianteisoheptadecanoyl-sn-glycerol 3-phosphate (14-methyl-hexadecanoyl, anteiso-C17) in the cytosol. anteisoheptadecanoyl-Diacylglycerol kinase (EC 2.7.1.107), encoded by BC01_RS25165 or WP_000002907.1.
- 1,2-Dianteisopentadecanoyl-sn-glycerol + ATP => ADP + H+ + 1,2-dianteisopentadecanoyl-sn-glycerol 3-phosphate (12-methyl-tetradecanoyl, anteiso-C15) in the cytosol. anteisopentadecanoyl-Diacylglycerol kinase (EC 2.7.1.107), encoded by WP_000002907.1 or BC01_RS25165.
- 1,2-Diisoheptadecanoyl-sn-glycerol + ATP => ADP + H+ + 1,2-diisoheptadecanoyl-sn-glycerol 3-phosphate (15-methyl-hexadecanoyl, iso-C17) in the cytosol. isoheptadecanoyl-Diacylglycerol kinase (EC 2.7.1.107), encoded by BC01_RS25165 or WP_000002907.1.
- 1,2-Diisohexadecanoyl-sn-glycerol + ATP => ADP + H+ + 1,2-diisohexadecanoyl-sn-glycerol 3-phosphate (14-methyl-pentadecanoyl, iso-C16) in the cytosol. isohexadecanoyl-Diacylglycerol kinase (EC 2.7.1.107), encoded by BC01_RS25165 or WP_000002907.1.
- 1,2-Diisopentadecanoyl-sn-glycerol + ATP => ADP + H+ + 1,2-diisopentadecanoyl-sn-glycerol 3-phosphate (13-methyl-tetradecanoyl, iso-C15) in the cytosol. isopentadecanoyl-Diacylglycerol kinase (EC 2.7.1.107), encoded by WP_000002907.1 or BC01_RS25165.
- 1,2-Diisotetradecanoyl-sn-glycerol + ATP => ADP + H+ + 1,2-diisotetradecanoyl-sn-glycerol 3-phosphate (12-methyl-tridecanoyl, iso-C14) in the cytosol. isotetradecanoyl-Diacylglycerol kinase (EC 2.7.1.107), encoded by BC01_RS25165 or WP_000002907.1.
- 1-Acyl-sn-glycero-3-phosphoethanolamine (n-C12:0) + H2O => laurate + sn-Glycero-3-phosphoethanolamine + H+ in the cytosol. Lysophospholipase L1 (2-acylglycerophosphoethanolamine, n-C12:0) (EC 3.1.1.5), encoded by BC01_RS23840 or WP_000487652.1.
- sn-Glycero-3-phosphoethanolamine + H2O => Ethanolamine + Glycerol 3-phosphate + H+ in the cytosol. Glycerophosphodiester phosphodiesterase (Glycerophosphoethanolamine) (EC 3.1.4.46), encoded by (BC01_RS21240 or WP_000779084.1 or WP_000073575.1) or BC01_RS14430.
- 1-Acyl-sn-glycero-3-phosphoethanolamine (n-C14:0) + H2O => sn-Glycero-3-phosphoethanolamine + H+ + tetradecanoate (n-C14:0) in the cytosol. Lysophospholipase L1 (2-acylglycerophosphoethanolamine, n-C14:0) (EC 3.1.1.5), encoded by BC01_RS23840 or WP_000487652.1.
- 1-Acyl-sn-glycero-3-phosphoethanolamine (n-C14:1) + H2O => sn-Glycero-3-phosphoethanolamine + H+ + tetradecenoate (n-C14:1) in the cytosol. Lysophospholipase L1 (2-acylglycerophosphoethanolamine, n-C14:1) (EC 3.1.1.5), encoded by BC01_RS23840 or WP_000487652.1.
- 1-Acyl-sn-glycero-3-phosphoethanolamine (n-C16:0) + H2O => sn-Glycero-3-phosphoethanolamine + H+ + Hexadecanoate (n-C16:0) in the cytosol. Lysophospholipase L1 (2-acylglycerophosphoethanolamine, n-C16:0) (EC 3.1.1.5), encoded by WP_000487652.1 or BC01_RS23840.
- 1-Acyl-sn-glycero-3-phosphoethanolamine (n-C16:1) + H2O => sn-Glycero-3-phosphoethanolamine + H+ + Hexadecenoate (n-C16:1) in the cytosol. Lysophospholipase L1 (2-acylglycerophosphoethanolamine, n-C16:1) (EC 3.1.1.5), encoded by BC01_RS23840 or WP_000487652.1.
- 1-Acyl-sn-glycero-3-phosphoethanolamine (n-C18:0) + H2O => sn-Glycero-3-phosphoethanolamine + H+ + octadecanoate (n-C18:0) in the cytosol. Lysophospholipase L1 (2-acylglycerophosphoethanolamine, n-C18:0) (EC 3.1.1.5), encoded by BC01_RS23840 or WP_000487652.1.
- 1-Acyl-sn-glycero-3-phosphoethanolamine (n-C18:1) + H2O => sn-Glycero-3-phosphoethanolamine + H+ + octadecenoate (n-C18:1) in the cytosol. Lysophospholipase L1 (2-acylglycerophosphoethanolamine, n-C18:1) (EC 3.1.1.5), encoded by WP_000487652.1 or BC01_RS23840.
- 1-Acyl-sn-glycero-3-phosphoglycerol (n-C12:0) + H2O => laurate + Glycerophosphoglycerol + H+ in the cytosol. Lysophospholipase L1 (2-acylglycerophosphoglycerol, n-C12:0) (EC 3.1.1.5), encoded by WP_000487652.1 or BC01_RS23840.
- Glycerophosphoglycerol + H2O => Glycerol 3-phosphate + Glycerol + H+ in the cytosol. Glycerophosphodiester phosphodiesterase (Glycerophosphoglycerol) (EC 3.1.4.46), encoded by (WP_000073575.1 or WP_000779084.1 or BC01_RS21240) or BC01_RS14430.
- 1-Acyl-sn-glycero-3-phosphoglycerol (n-C14:0) + H2O => Glycerophosphoglycerol + H+ + tetradecanoate (n-C14:0) in the cytosol. Lysophospholipase L1 (2-acylglycerophosphoglycerol, n-C14:0) (EC 3.1.1.5), encoded by WP_000487652.1 or BC01_RS23840.
- 1-Acyl-sn-glycero-3-phosphoglycerol (n-C14:1) + H2O => Glycerophosphoglycerol + H+ + tetradecenoate (n-C14:1) in the cytosol. Lysophospholipase L1 (2-acylglycerophosphoglycerol, n-C14:1) (EC 3.1.1.5), encoded by BC01_RS23840 or WP_000487652.1.
- 1-Acyl-sn-glycero-3-phosphoglycerol (n-C16:0) + H2O => Glycerophosphoglycerol + H+ + Hexadecanoate (n-C16:0) in the cytosol. Lysophospholipase L1 (2-acylglycerophosphoglycerol, n-C16:0) (EC 3.1.1.5), encoded by WP_000487652.1 or BC01_RS23840.
- 1-Acyl-sn-glycero-3-phosphoglycerol (n-C16:1) + H2O => Glycerophosphoglycerol + H+ + Hexadecenoate (n-C16:1) in the cytosol. Lysophospholipase L1 (2-acylglycerophosphoglycerol, n-C16:1) (EC 3.1.1.5), encoded by BC01_RS23840 or WP_000487652.1.
- 1-Acyl-sn-glycero-3-phosphoglycerol (n-C18:0) + H2O => Glycerophosphoglycerol + H+ + octadecanoate (n-C18:0) in the cytosol. Lysophospholipase L1 (2-acylglycerophosphoglycerol, n-C18:0) (EC 3.1.1.5), encoded by BC01_RS23840 or WP_000487652.1.
- 1-Acyl-sn-glycero-3-phosphoglycerol (n-C18:1) + H2O => Glycerophosphoglycerol + H+ + octadecenoate (n-C18:1) in the cytosol. Lysophospholipase L1 (2-acylglycerophosphoglycerol, n-C18:1) (EC 3.1.1.5), encoded by BC01_RS23840 or WP_000487652.1.
- 2-dodecanoyl-sn-glycerol 3-phosphate + H2O => laurate + Glycerol 3-phosphate + 2 H+ in the cytosol. Lysophospholipase L2 (2-acylglycerophosphotidate, n-C12:0) (EC 3.1.1.5), encoded by WP_000487652.1 or BC01_RS23840.
- 2-tetradecanoyl-sn-glycerol 3-phosphate + H2O => Glycerol 3-phosphate + 2 H+ + tetradecanoate (n-C14:0) in the cytosol. Lysophospholipase L2 (2-acylglycerophosphotidate, n-C14:0) (EC 3.1.1.5), encoded by WP_000487652.1 or BC01_RS23840.
- 2-tetradec-7-enoyl-sn-glycerol 3-phosphate + H2O => Glycerol 3-phosphate + 2 H+ + tetradecenoate (n-C14:1) in the cytosol. Lysophospholipase L2 (2-acylglycerophosphotidate, n-C14:1) (EC 3.1.1.5), encoded by BC01_RS23840 or WP_000487652.1.
- 2-hexadecanoyl-sn-glycerol 3-phosphate + H2O => Glycerol 3-phosphate + 2 H+ + Hexadecanoate (n-C16:0) in the cytosol. Lysophospholipase L2 (2-acylglycerophosphotidate, n-C16:0) (EC 3.1.1.5), encoded by BC01_RS23840 or WP_000487652.1.
- 2-hexadec-9-enoyl-sn-glycerol 3-phosphate + H2O => Glycerol 3-phosphate + 2 H+ + Hexadecenoate (n-C16:1) in the cytosol. Lysophospholipase L2 (2-acylglycerophosphotidate, n-C16:1) (EC 3.1.1.5), encoded by BC01_RS23840 or WP_000487652.1.
- 2-octadecanoyl-sn-glycerol 3-phosphate + H2O => Glycerol 3-phosphate + 2 H+ + octadecanoate (n-C18:0) in the cytosol. Lysophospholipase L2 (2-acylglycerophosphotidate, n-C18:0) (EC 3.1.1.5), encoded by BC01_RS23840 or WP_000487652.1.
- 2-octadec-11-enoyl-sn-glycerol 3-phosphate + H2O => Glycerol 3-phosphate + 2 H+ + octadecenoate (n-C18:1) in the cytosol. Lysophospholipase L2 (2-acylglycerophosphotidate, n-C18:1) (EC 3.1.1.5), encoded by BC01_RS23840 or WP_000487652.1.
- 2-Acyl-sn-glycero-3-phosphoethanolamine (n-C12:0) + H2O => laurate + sn-Glycero-3-phosphoethanolamine + H+ in the cytosol. Lysophospholipase L2 (2-acylglycerophosphoethanolamine, n-C12:0) (EC 3.1.1.5), encoded by WP_000487652.1 or BC01_RS23840.
- 2-Acyl-sn-glycero-3-phosphoethanolamine (n-C14:0) + H2O => sn-Glycero-3-phosphoethanolamine + H+ + tetradecanoate (n-C14:0) in the cytosol. Lysophospholipase L2 (2-acylglycerophosphoethanolamine, n-C14:0) (EC 3.1.1.5), encoded by BC01_RS23840 or WP_000487652.1.
- 2-Acyl-sn-glycero-3-phosphoethanolamine (n-C14:1) + H2O => sn-Glycero-3-phosphoethanolamine + H+ + tetradecenoate (n-C14:1) in the cytosol. Lysophospholipase L2 (2-acylglycerophosphoethanolamine, n-C14:1) (EC 3.1.1.5), encoded by BC01_RS23840 or WP_000487652.1.
- 2-Acyl-sn-glycero-3-phosphoethanolamine (n-C16:0) + H2O => sn-Glycero-3-phosphoethanolamine + H+ + Hexadecanoate (n-C16:0) in the cytosol. Lysophospholipase L2 (2-acylglycerophosphoethanolamine, n-C16:0) (EC 3.1.1.5), encoded by BC01_RS23840 or WP_000487652.1.
- 2-Acyl-sn-glycero-3-phosphoethanolamine (n-C16:1) + H2O => sn-Glycero-3-phosphoethanolamine + H+ + Hexadecenoate (n-C16:1) in the cytosol. Lysophospholipase L2 (2-acylglycerophosphoethanolamine, n-C16:1) (EC 3.1.1.5), encoded by BC01_RS23840 or WP_000487652.1.
- 2-Acyl-sn-glycero-3-phosphoethanolamine (n-C18:0) + H2O => sn-Glycero-3-phosphoethanolamine + H+ + octadecanoate (n-C18:0) in the cytosol. Lysophospholipase L2 (2-acylglycerophosphoethanolamine, n-C18:0) (EC 3.1.1.5), encoded by BC01_RS23840 or WP_000487652.1.
- 2-Acyl-sn-glycero-3-phosphoethanolamine (n-C18:1) + H2O => sn-Glycero-3-phosphoethanolamine + H+ + octadecenoate (n-C18:1) in the cytosol. Lysophospholipase L2 (2-acylglycerophosphoethanolamine, n-C18:1) (EC 3.1.1.5), encoded by BC01_RS23840 or WP_000487652.1.
- 2-Acyl-sn-glycero-3-phosphoglycerol (n-C12:0) + H2O => laurate + Glycerophosphoglycerol + H+ in the cytosol. Lysophospholipase L2 (2-acylglycerophosphoglycerol, n-C12:0) (EC 3.1.1.5), encoded by BC01_RS23840 or WP_000487652.1.
- 2-Acyl-sn-glycero-3-phosphoglycerol (n-C14:0) + H2O => Glycerophosphoglycerol + H+ + tetradecanoate (n-C14:0) in the cytosol. Lysophospholipase L2 (2-acylglycerophosphoglycerol, n-C14:0) (EC 3.1.1.5), encoded by WP_000487652.1 or BC01_RS23840.
- 2-Acyl-sn-glycero-3-phosphoglycerol (n-C14:1) + H2O => Glycerophosphoglycerol + H+ + tetradecenoate (n-C14:1) in the cytosol. Lysophospholipase L2 (2-acylglycerophosphoglycerol, n-C14:1) (EC 3.1.1.5), encoded by WP_000487652.1 or BC01_RS23840.
- 2-Acyl-sn-glycero-3-phosphoglycerol (n-C16:0) + H2O => Glycerophosphoglycerol + H+ + Hexadecanoate (n-C16:0) in the cytosol. Lysophospholipase L2 (2-acylglycerophosphoglycerol, n-C16:0) (EC 3.1.1.5), encoded by BC01_RS23840 or WP_000487652.1.
- 2-Acyl-sn-glycero-3-phosphoglycerol (n-C16:1) + H2O => Glycerophosphoglycerol + H+ + Hexadecenoate (n-C16:1) in the cytosol. Lysophospholipase L2 (2-acylglycerophosphoglycerol, n-C16:1) (EC 3.1.1.5), encoded by BC01_RS23840 or WP_000487652.1.
- 2-Acyl-sn-glycero-3-phosphoglycerol (n-C18:0) + H2O => Glycerophosphoglycerol + H+ + octadecanoate (n-C18:0) in the cytosol. Lysophospholipase L2 (2-acylglycerophosphoglycerol, n-C18:0) (EC 3.1.1.5), encoded by BC01_RS23840 or WP_000487652.1.
- 2-Acyl-sn-glycero-3-phosphoglycerol (n-C18:1) + H2O => Glycerophosphoglycerol + H+ + octadecenoate (n-C18:1) in the cytosol. Lysophospholipase L2 (2-acylglycerophosphoglycerol, n-C18:1) (EC 3.1.1.5), encoded by WP_000487652.1 or BC01_RS23840.
- H2O + Serine phosphoethanolamine <=> O-phosphonatoethanaminium(1-) + H+ + L-serine in the cytosol. Serine-phosphoethanolamine ethanolaminephosphohydrolase, encoded by BC01_RS19230 or BC01_RS00200.
- CTP + O-phosphonatoethanaminium(1-) + H+ => CDP-ethanolamine(1-) + Diphosphate in the cytosol. Phosphoethanolamine Cytidyltransferase (EC 2.7.7.14), encoded by BC01_RS04790.
- 1-alkyl 2-acylglycerol + CDP-ethanolamine(1-) + H+ => 1-alkyl 2-acylglycerol 3-phosphoethanolamine + CMP + H2O in the cytosol. Alkyl Acylglycerol Phosphoethanolamine Transferase, encoded by WP_000964134.1 or BC01_RS00905.
- S-Adenosyl-L-methionine + O-phosphonatoethanaminium(1-) <=> N-methylethanolaminium phosphate(1-) + S-Adenosyl-L-homocysteine + H+ in the cytosol. S-Adenosyl-L-Methionine:Ethanolamine-Phosphate N-Methyltransferase (EC 2.1.1.103), encoded by WP_000139123.1.
- N-methylethanolaminium phosphate(1-) + CTP + H+ <=> CDP-N-methylethanolamine + Diphosphate in the cytosol. CTP:N-methylethanolamine-phosphate cytidylyltransferase, encoded by WP_000246159.1 or BC01_RS17295.